Cardiolipin Biosynthesis CL(18:4(6Z,9Z,12Z,15Z)/20:4(5Z,8Z,11Z,14Z)/22:5(7Z,10Z,13Z,16Z,19Z)/14:0) (SMP0250119)

Organism: Homo sapiens
Category: Metabolite Pathway / Metabolic

Reactions among these elements:
1. Dihydroxyacetone phosphate + NADH => Glycerol 3-phosphate + NAD; catalyst: Glycerol-3-phosphate dehydrogenase [NAD(+)], cytoplasmic (GPD1)
2. Stearidonoyl-CoA + Glycerol 3-phosphate => Coenzyme A + LysoPA(18:4(6Z,9Z,12Z,15Z)/0:0); catalyst: Glycerol-3-phosphate acyltransferase (GPAM)
3. LysoPA(18:4(6Z,9Z,12Z,15Z)/0:0) + Arachidonyl-CoA => Coenzyme A + PA(18:4(6Z,9Z,12Z,15Z)/20:4(5Z,8Z,11Z,14Z)); catalyst: 1-Acyl-sn-glycerol-3-phosphate acyltransferase epsilon

Proteins:
Glycerol-3-phosphate dehydrogenase [NAD(+)], cytoplasmic (GPD1, P21695); 1-Acyl-sn-glycerol-3-phosphate acyltransferase epsilon (AGPAT5, Q9NUQ2); Phosphatidate cytidylyltransferase 2 (CDS2, O95674); CDP-diacylglycerol--glycerol-3-phosphate 3-phosphatidyltransferase, mitochondrial (PGS1, Q32NB8); Phosphatidylglycerophosphatase and protein-tyrosine phosphatase 1 (PTPMT1, Q8WUK0); Cardiolipin synthase (CRLS1, Q9UJA2); Glycerol-3-phosphate acyltransferase

Genes in the diagram:
GPAM

Metabolites:
Arachidonyl-CoA; Coenzyme A; Cytidine monophosphate; Cytidine triphosphate; Dihydroxyacetone phosphate; Glycerol 3-phosphate; Hydrogen Ion; LysoPA(18:4(6Z,9Z,12Z,15Z)/0:0); NAD; NADH; PA(18:4(6Z,9Z,12Z,15Z)/20:4(5Z,8Z,11Z,14Z)); PG(16:0/16:0); Phosphate; Pyrophosphate; Stearidonoyl-CoA; Water

Description:
Cardiolipin (CL) is an important component of the inner mitochondrial membrane where it constitutes about 20% of the total lipid composition. It is essential for the optimal function of numerous enzymes that are involved in mitochondrial energy metabolism (Wikipedia). Cardiolipin biosynthesis occurs mainly in the mitochondria, but there also exists an alternative synthesis route for CDP-diacylglycerol that takes place in the endoplasmic reticulum. This second route may supplement this pathway. All membrane-localized enzymes are coloured dark green in the image. First, dihydroxyacetone phosphate (or glycerone phosphate) from glycolysis is used by the cytosolic enzyme glycerol-3-phosphate dehydrogenase [NAD(+)] to synthesize sn-glycerol 3-phosphate. Second, the mitochondrial outer membrane enzyme glycerol-3-phosphate acyltransferase esterifies an acyl-group to the sn-1 position of sn-glycerol 3-phosphate to form 1-acyl-sn-glycerol 3-phosphate (lysophosphatidic acid or LPA). Third, the enzyme 1-acyl-sn-glycerol-3-phosphate acyltransferase converts LPA into phosphatidic acid (PA or 1,2-diacyl-sn-glycerol 3-phosphate) by esterifying an acyl-group to the sn-2 position of the glycerol backbone. PA is then transferred to the inner mitochondrial membrane to continue cardiolipin synthesis. Fourth, magnesium-dependent phosphatidate cytidylyltransferase catalyzes the conversion of PA into CDP-diacylglycerol. Fifth, CDP-diacylglycerol--glycerol-3-phosphate 3-phosphatidyltransferase synthesizes phosphatidylglycerophosphate (PGP). Sixth, phosphatidylglycerophosphatase and protein-tyrosine phosphatase dephosphorylates PGP to form phosphatidylglycerol (PG). Last, cardiolipin synthase catalyzes the synthesis of cardiolipin by transferring a phosphatidyl group from a second CDP-diacylglycerol to PG. It requires a divalent metal cation cofactor.

References:
PMID 16678169, PMID 21173190, PMID 22409430, PMID 16460752, PMID 24549054, PMID 7772607, PMID 14702039, PMID 17974005